Fatty acid biosynthesis in Porphyromonas somerae
Subsystem of 322095.118 (emmamglass/ProbioticsAndWomensHealth), a genome-scale metabolic model of Porphyromonas somerae. It holds 41 reactions and 12 genes.
The model file names no subsystems; reactions are grouped by the subsystem or pathway that their identifiers have in BiGG, VMH, KEGG or MetaCyc, so a group may be only a fragment of its pathway.
Identifiers like psyt:DSAG12_03427 are KEGG genes, often of other species, which seem to stand in for this genome's matching genes.

reaction | equation | compartment | EC | gene rule | PMID
rxn31257_c: (3R)-3-Hydroxypalmitoyl-[acyl-carrier-protein]:NADP+ oxidoreductase | R-3-hydroxypalmitoyl-acyl-carrierprotein- + NADP + 2 H+ <=> 3-oxohexadecanoyl-acp + NADPH | cytosol | 1.1.1.100, 2.3.1.85, 2.3.1.86 | psyt:DSAG12_03427 or dwd:DSCW_59070 or pcag:NCTC12856_01587 | -
rxn31276_c: 3-oxoacyl-[acyl-carrier-protein] synthase | Myristoyl-ACP + Malonyl-acyl-carrierprotein- <=> CO2 + 3-oxohexadecanoyl-acp + ACP | cytosol | 2.3.1.179, 2.3.1.180, 2.3.1.41 | pgi:PG_1764 | -
rxn30156_c: FabD | Malonyl-CoA + ACP + H+ <=> Malonyl-acyl-carrierprotein- + CoA | cytosol | 2.3.1.39, 2.3.1.85, 2.3.1.86 | pcag:NCTC12856_00168 | -
rxn38482_c: 3-oxo-hexanoyl-[acyl-carrier protein] synthase | Butyryl-ACP + Malonyl-acyl-carrierprotein- <=> CO2 + 3-Oxohexanoyl-[acp] + ACP | cytosol | 2.3.1.179, 2.3.1.180, 2.3.1.41 | pgi:PG_1764 | -
rxn38484_c: 3-Hydroxyhexanoyl-[Acyl-Carrier Protein] Reductase | D-3-Hydroxyhexanoyl-[acp] + NADP <=> 3-Oxohexanoyl-[acp] + NADPH | cytosol | 1.1.1.100, 2.3.1.85, 2.3.1.86 | psyt:DSAG12_03427 or dwd:DSCW_59070 or pcag:NCTC12856_01587 | -
rxn38486_c: 3-oxo-decanoyl-[acyl-carrier protein] synthase | Octanoyl-ACP + Malonyl-acyl-carrierprotein- <=> CO2 + 3-oxodecanoyl-acp + ACP | cytosol | 2.3.1.179, 2.3.1.180, 2.3.1.41 | pgi:PG_1764 | -
rxn31255_c: (3R)-3-Hydroxydecanoyl-[acyl-carrier-protein]:NADP+ oxidoreductase | (R)-3-Hydroxydecanoyl-[acyl-carrier protein] + NADP <=> 3-oxodecanoyl-acp + NADPH + H+ | cytosol | 1.1.1.100, 2.3.1.85, 2.3.1.86 | psyt:DSAG12_03427 or dwd:DSCW_59070 or pcag:NCTC12856_01587 | -
rxn38490_c: Beta-Ketoacyl-Acp Synthetase | Dodecanoyl-ACP + Malonyl-acyl-carrierprotein- <=> CO2 + 3-oxotetradecanoyl-acp + ACP | cytosol | 2.3.1.179, 2.3.1.180, 2.3.1.41 | pgi:PG_1764 | -
rxn38492_c: 3-Oxo-Meristoyl-[Acyl-Carrier Protein] Reductase | HMA + NADP <=> 3-oxotetradecanoyl-acp + NADPH | cytosol | 1.1.1.100, 2.3.1.85, 2.3.1.86 | psyt:DSAG12_03427 or dwd:DSCW_59070 or pcag:NCTC12856_01587 | -
rxn38485_c: 3-oxo-octanoyl-[acyl-carrier protein] synthase | Hexanoyl-ACP + H+ + Malonyl-acyl-carrierprotein- <=> CO2 + 3-oxooctanoyl-acp + ACP | cytosol | 2.3.1.179, 2.3.1.180, 2.3.1.41 | pgi:PG_1764 | -
rxn31256_c: (3R)-3-Hydroxyoctanoyl-[acyl-carrier-protein]:NADP+ oxidoreductase | (R)-3-Hydroxyoctanoyl-[acyl-carrier protein] + NADP <=> 3-oxooctanoyl-acp + NADPH + H+ | cytosol | 1.1.1.100, 2.3.1.85, 2.3.1.86 | psyt:DSAG12_03427 or dwd:DSCW_59070 or pcag:NCTC12856_01587 | -
rxn37965_c: Acetoacetyl-[Acyl-Carrier Protein] Synthase | Acetyl-ACP + Malonyl-acyl-carrierprotein- <=> CO2 + Acetoacetyl-ACP + ACP | cytosol | 2.3.1.179, 2.3.1.180, 2.3.1.41 | pgi:PG_1764 | -
rxn31254_c: (3R)-3-Hydroxybutanoyl-[acyl-carrier protein]:NADP+ oxidoreductase | (R)-3-Hydroxybutanoyl-[acyl-carrier protein] + NADP <=> Acetoacetyl-ACP + NADPH | cytosol | 1.1.1.100, 2.3.1.85, 2.3.1.86 | psyt:DSAG12_03427 or dwd:DSCW_59070 or pcag:NCTC12856_01587 | -
rxn38487_c: 3-oxo-dodecanoyl-[acyl-carrier protein] synthase | Decanoyl-ACP + Malonyl-acyl-carrierprotein- <=> CO2 + 3-oxododecanoyl-acp + ACP | cytosol | 2.3.1.179, 2.3.1.180, 2.3.1.41 | pgi:PG_1764 | -
rxn38489_c: 3-Oxo-Dodecanoyl-[Acyl-Carrier Protein] Reductase | D-3-Hydroxydodecanoyl-[acp] + NADP <=> 3-oxododecanoyl-acp + NADPH | cytosol | 1.1.1.100, 2.3.1.85, 2.3.1.86 | psyt:DSAG12_03427 or dwd:DSCW_59070 or pcag:NCTC12856_01587 | -
rxn30096_c: 3-Oxoacyl-[Acyl-Carrier-Protein] Synthase Homolog | hexadecanoyl-acp + H+ + Malonyl-acyl-carrierprotein- <=> 3-Oxostearoyl-[acp] + CO2 + ACP | cytosol | 2.3.1.-, 2.3.1.179, 2.3.1.41 | pgi:PG_1764 | -
rxn34727_c: Fatty-Acyl-Acp Hydrolase (N-C8:0) | H2O + Octanoyl-ACP <=> octanoate + H+ + ACP | cytosol | 3.1.2.-, 3.1.2.14 | pcag:NCTC12856_01849 | -
rxn34719_c: Fatty-Acyl-Acp Hydrolase (N-C10:0) | H2O + Decanoyl-ACP <=> Decanoate + H+ + ACP | cytosol | 3.1.2.-, 3.1.2.14 | pcag:NCTC12856_01849 | -
rxn37968_c: 3.1.2.21-RXN | H2O + Dodecanoyl-ACP <=> ddca + H+ + ACP | cytosol | 3.1.2.14, 3.1.2.21 | pcag:NCTC12856_01849 | -
rxn37337_c: Acyl-Coenzyme A Ligase | Palmitate + ATP + CoA => Palmitoyl-CoA + PPi + AMP + H+ | cytosol | 6.2.1.3 | pcag:NCTC12856_01285 or pcag:NCTC12856_00427 or cdy:F3K33_18190 | -
rxn31275_c: C-acyltransferase(decarboxylating, oxoacyl- and enoyl-reducing) | NAD + Myristoyl-ACP <=> (2E)-Tetradecenoyl-[acp] + NADH + 2 H+ | cytosol | 1.3.1.9, 2.3.1.86 | toh:BCB71_07815 or pcag:NCTC12856_02101 | -
rxn31326_c: Fatty-Acid Synthase | HMA <=> H2O + (2E)-Tetradecenoyl-[acp] | cytosol | 2.3.1.85, 2.3.1.86, 4.2.1.59 | pcag:NCTC12856_00897 | -
rxn30116_c: C-acyltransferase(decarboxylating, oxoacyl- and enoyl-reducing and | NADP + Myristoyl-ACP <=> NADPH + 2 H+ + (2E)-Tetradecenoyl-[acp] | cytosol | 1.3.1.10, 2.3.1.85 | pcag:NCTC12856_02101 | -
rxn31323_c: Fatty-Acid Synthase | (R)-3-Hydroxyoctanoyl-[acyl-carrier protein] <=> H2O + (2E)-Octenoyl-[acp] | cytosol | 2.3.1.85, 2.3.1.86, 4.2.1.58 | pcag:NCTC12856_00897 | -
rxn25746_c: Trans Oct-2-Enoyl-[Acp] Reductase | NAD + Octanoyl-ACP <=> (2E)-Octenoyl-[acp] + NADH + H+ | cytosol | 1.3.1.9, 2.3.1.86 | toh:BCB71_07815 or pcag:NCTC12856_02101 | -
rxn34718_c: Enoyl-[Acyl-Carrier-Protein] Reductase (Nadph) (N-C8:0) | NADPH + H+ + (2E)-Octenoyl-[acp] <=> NADP + Octanoyl-ACP | cytosol | 1.3.1.10, 1.3.1.39, 2.3.1.85 | pcag:NCTC12856_02101 | -
rxn31322_c: Fatty-Acid Synthase | D-3-Hydroxyhexanoyl-[acp] <=> H2O + (2E)-Hexenoyl-[acp] | cytosol | 2.3.1.85, 2.3.1.86, 4.2.1.58 | pcag:NCTC12856_00897 | -
rxn25745_c: Trans Hex-2-Enoyl-[Acp]-Reductase | NAD + Hexanoyl-ACP <=> (2E)-Hexenoyl-[acp] + NADH + H+ | cytosol | 1.3.1.9, 2.3.1.86 | toh:BCB71_07815 or pcag:NCTC12856_02101 | -
rxn34717_c: Enoyl-[Acyl-Carrier-Protein] Reductase (Nadph) (N-C6:0) | NADPH + H+ + (2E)-Hexenoyl-[acp] <=> NADP + Hexanoyl-ACP | cytosol | 1.3.1.10, 1.3.1.39, 2.3.1.85 | pcag:NCTC12856_02101 | -
rxn31324_c: Fatty-Acid Synthase | (R)-3-Hydroxydecanoyl-[acyl-carrier protein] <=> H2O + H+ + (2E)-Decenoyl-[acp] | cytosol | 2.3.1.85, 2.3.1.86, 4.2.1.58 | pcag:NCTC12856_00897 | -
rxn31272_c: 2enoyl-acp reductase (c10:0) | NAD + Decanoyl-ACP <=> (2E)-Decenoyl-[acp] + NADH + 2 H+ | cytosol | 1.3.1.9, 2.3.1.86 | toh:BCB71_07815 or pcag:NCTC12856_02101 | -
rxn34709_c: Enoyl-[Acyl-Carrier-Protein] Reductase (Nadph) (N-C10:0) | NADPH + 2 H+ + (2E)-Decenoyl-[acp] <=> NADP + Decanoyl-ACP | cytosol | 1.3.1.10, 2.3.1.85 | pcag:NCTC12856_02101 | -
rxn31321_c: Crotonoyl-[Acyl-Carrier-Protein] Hydratase | (R)-3-Hydroxybutanoyl-[acyl-carrier protein] <=> H2O + But-2-enoyl-[acyl-carrier protein] | cytosol | 4.2.1.58 | pcag:NCTC12856_00897 | -
rxn31253_c: 2enoyl-acp reductase (c4:0) | NAD + Butyryl-ACP <=> But-2-enoyl-[acyl-carrier protein] + NADH + 2 H+ | cytosol | 1.3.1.9, 2.3.1.86 | toh:BCB71_07815 or pcag:NCTC12856_02101 | -
rxn34716_c: Enoyl-[Acyl-Carrier-Protein] Reductase (Nadph) (N-C4:0) | NADPH + 2 H+ + But-2-enoyl-[acyl-carrier protein] <=> NADP + Butyryl-ACP | cytosol | 1.3.1.10 | pcag:NCTC12856_02101 | -
rxn31325_c: Fatty-Acid Synthase | D-3-Hydroxydodecanoyl-[acp] <=> H2O + (2E)-Dodecenoyl-[acp] | cytosol | 2.3.1.85, 2.3.1.86, 4.2.1.58 | pcag:NCTC12856_00897 | -
rxn25749_c: Trans Dodec-2-Enoyl-[Acp] Reductase | NAD + Dodecanoyl-ACP <=> (2E)-Dodecenoyl-[acp] + NADH + 2 H+ | cytosol | 1.3.1.9, 2.3.1.86 | toh:BCB71_07815 or pcag:NCTC12856_02101 | -
rxn34710_c: Enoyl-[Acyl-Carrier-Protein] Reductase (Nadph) (N-C12:0) | NADPH + 2 H+ + (2E)-Dodecenoyl-[acp] <=> NADP + Dodecanoyl-ACP | cytosol | 1.3.1.10, 1.3.1.39, 2.3.1.85 | pcag:NCTC12856_02101 | -
rxn31327_c: Fatty-Acid Synthase | 2 H+ + R-3-hydroxypalmitoyl-acyl-carrierprotein- <=> H2O + (2E)-Hexadecenoyl-[acp] | cytosol | 2.3.1.85, 2.3.1.86, 4.2.1.61 | pcag:NCTC12856_00897 | -
rxn31277_c: 2enoyl-acp reductase (c16:0) | NAD + hexadecanoyl-acp <=> (2E)-Hexadecenoyl-[acp] + NADH + H+ | cytosol | 1.3.1.9, 2.3.1.86 | toh:BCB71_07815 or pcag:NCTC12856_02101 | -
rxn31887_c: Hexadecanoyl-[Acyl-Carrier Protein:Malonyl-Coa | NADPH + H+ + (2E)-Hexadecenoyl-[acp] <=> NADP + hexadecanoyl-acp | cytosol | 1.3.1.10, 2.3.1.85 | pcag:NCTC12856_02101 | -